Gut microbiome atlas model msp_1567: Glycerolipid metabolism
Organism: Clostridium disporicum (metagenomic species pangenome msp_1567)
8 reactions.
The model file names no subsystems; reactions are grouped by the subsystem or pathway that their identifiers have in BiGG, VMH, KEGG or MetaCyc, so a group may be only a fragment of its pathway.

- NADH + H+ + D-Glyceraldehyde -> NAD + Glycerol in the cytosol. Glycerol:NAD+ oxidoreductase (EC 1.1.1.1, 1.1.1.2, 1.1.1.21, 1.1.1.72), no gene assigned.
- ATP + Glycerol -> ADP + Glycerol-3-phosphate in the cytosol. ATP:glycerol 3-phosphotransferase (EC 2.7.1.30), no gene assigned.
- Glycerol -> H2O + 3-Hydroxypropanal in the cytosol. Glycerol hydro-lyase (EC 4.2.1.30), no gene assigned.
- NADPH + H+ + D-Glyceraldehyde -> NADP + Glycerol in the cytosol. Glycerol:NADP+ oxidoreductase (EC 1.1.1.1, 1.1.1.2, 1.1.1.21, 1.1.1.72), no gene assigned.
- 1-Acyl-sn-glycerol 3-phosphate + Acyl-CoA -> CoA + 1,2-diacyl-sn-glycerol 3-phosphate in the cytosol. 1-acylglycerol-3-phosphate O-acyltransferase (EC 2.3.1.51), no gene assigned.
- Phosphatidylglycerol + Diglucosyl-diacylglycerol <-> 1,2-Diacyl-sn-glycerol + Glycerophosphoglycoglycerolipid in the cytosol. Phosphatidylglycerol:membrane-derived-oligosaccharide-D-glucose (EC 2.7.8.20), no gene assigned.
- ATP + 1,2-Diacyl-sn-glycerol -> ADP + 1,2-diacyl-sn-glycerol 3-phosphate in the cytosol. ATP:1,2-diacylglycerol 3-phosphotransferase (EC 2.7.1.107), no gene assigned.
- H2O + DGDG -> Galactose + MGDG in the cytosol. Digalactosyl-diacylglycerol galactohydrolase (EC 3.2.1.22), no gene assigned.